AGORA2 Enterococcus faecium E1623: Glyoxylate and dicarboxylate metabolism
Organism: Enterococcus faecium E1623
3 reactions and 2 genes.

1. lacaldehyde reductase (S-propane-1,2-diol forming) (LCARS), EC 1.1.1.77
   H+ + (S)-lactaldehyde + NADH <=> (S)-propane-1,2-diol + NAD+  (cytosol)
   Genes: OIO_RS11525

2. tartronate semialdehyde reductase irreversible (TRSAR)
   2-Hydroxy-3-oxopropanoate + H+ + NADH => D-glycerate + NAD+  (cytosol)
   Genes: OIO_RS16405

3. tartronate semialdehyde reductase, NADP (TRSARry), EC 1.1.1.60
   2-Hydroxy-3-oxopropanoate + H+ + NADPH <=> D-glycerate + NADP+  (cytosol)
   Genes: OIO_RS16405

Genes: OIO_RS11525, OIO_RS16405